One subsystem of SRR9220375.asm1 (Gibbons-Lab/2021_microbiome_course_data), a genome-scale metabolic model of an organism or community that the file does not name: 238 reactions and 293 genes (part 2 of 2).
The model file names no subsystems; reactions are grouped by the subsystem or pathway that their identifiers have in BiGG, VMH, KEGG or MetaCyc, so a group may be only a fragment of its pathway.

123. Laminoribiose transport via ABC-transporter
   ATP [cytosol] + H2O [cytosol] + Laminaribiose [extracellular space] => ADP [cytosol] + H+ [cytosol] + Laminaribiose [cytosol] + Phosphate [cytosol]
   Genes: (k141_368_188 and k141_368_58) or (k141_925_115 and k141_925_116 and k141_925_117)

124. Tripeptide transport
   ATP [cytosol] + H2O [cytosol] + Lysine-glutamine-glycine tripeptide [extracellular space] => ADP [cytosol] + H+ [cytosol] + Lysine-glutamine-glycine tripeptide [cytosol] + Phosphate [cytosol]
   Genes: k141_1206_98

125. L lysine transport out via proton antiport reversible
   H+ [extracellular space] + L-Lysine [cytosol] => H+ [cytosol] + L-Lysine [extracellular space]
   Genes: k141_1374_58 or k141_695_50

126. MALTHPabc
   ATP [cytosol] + H2O [cytosol] + Maltoheptaose [extracellular space] => ADP [cytosol] + H+ [cytosol] + Maltoheptaose [cytosol] + Phosphate [cytosol]
   Genes: k141_368_40 and k141_368_46

127. Maltohexaose transport via ABC system
   ATP [cytosol] + H2O [cytosol] + Maltohexaose [extracellular space] => ADP [cytosol] + H+ [cytosol] + Maltohexaose [cytosol] + Phosphate [cytosol]
   Genes: k141_368_40 and k141_925_116 and k141_925_117

128. Maltotriose transport via ABC system, EC 3.6.3
   ATP [cytosol] + H2O [cytosol] + Maltotriose [extracellular space] => ADP [cytosol] + H+ [cytosol] + Maltotriose [cytosol] + Phosphate [cytosol]
   Genes: (k141_925_115 and k141_925_117) or (k141_368_40 and k141_925_116 and k141_925_117) or (k141_925_115 and k141_925_116 and k141_925_117)

129. Maltose transport via ABC system, EC 3.6.3.19
   ATP [cytosol] + H2O [cytosol] + Maltose [extracellular space] => ADP [cytosol] + H+ [cytosol] + Maltose [cytosol] + Phosphate [cytosol]
   Genes: k141_368_40 or k141_368_46 or k141_925_117 or (k141_229_78 and k141_925_116) or (k141_368_40 and k141_368_46) or (k141_925_115 and k141_925_117) or (k141_925_116 and k141_925_117) or (k141_229_77 and k141_229_79 and k141_925_117) or (k141_925_115 and k141_925_116 and k141_925_117)

130. Maltose transport via PEP:Pyr PTS
   Maltose [extracellular space] + Phosphoenolpyruvate [cytosol] => Maltose 6'-phosphate [cytosol] + Pyruvate [cytosol]
   Genes: k141_550_169 or (k141_550_170 and k141_695_136) or (k141_1334_35 and k141_1374_65 and k141_550_169)

131. L malate reversible transport via proton symport
   H+ [extracellular space] + L-Malate [extracellular space] => H+ [cytosol] + L-Malate [cytosol]
   Genes: k141_105_12 or k141_1073_114 or k141_1592_173 or k141_972_76

132. Namalate symporter
   L-Malate [extracellular space] + Sodium [extracellular space] => L-Malate [cytosol] + Sodium [cytosol]
   Genes: k141_1005_1 or k141_972_76

133. Na+/malate symporter
   L-Malate [extracellular space] + Sodium [extracellular space] => L-Malate [periplasm] + Sodium [periplasm]
   Genes: k141_1592_173

134. Mannobiose transport via ABC transporter
   ATP [cytosol] + H2O [cytosol] + Mannobiose (beta-1,4) [extracellular space] => ADP [cytosol] + H+ [cytosol] + Mannobiose (beta-1,4) [cytosol] + Phosphate [cytosol]
   Genes: k141_239_2

135. Mannotriose transport via ABC transporter
   ATP [cytosol] + H2O [cytosol] + Mannotriose (beta-1,4) [extracellular space] => ADP [cytosol] + H+ [cytosol] + Mannotriose (beta-1,4) [cytosol] + Phosphate [cytosol]
   Genes: k141_239_2

136. D-mannose transport via PEP:Pyr PTS
   D-Mannose [extracellular space] + Phosphoenolpyruvate [cytosol] => D-Mannose 6-phosphate [cytosol] + Pyruvate [cytosol]
   Genes: k141_972_141 or (k141_1206_315 and k141_550_169) or (k141_1206_316 and k141_550_169) or (k141_1206_317 and k141_550_169) or (k141_1206_317 and k141_972_139) or (k141_550_169 and k141_770_67) or (k141_685_95 and k141_685_96) or (k141_1206_317 and k141_925_129 and k141_972_138) or (k141_1206_317 and k141_925_130 and k141_972_139) or (k141_1374_65 and k141_550_169 and k141_770_67) or (k141_685_95 and k141_685_96 and k141_972_205) or (k141_1206_315 and k141_1206_317 and k141_925_130 and k141_972_139)

137. Melibiose transport via ABC system (import)
   ATP [cytosol] + H2O [cytosol] + Melibiose [extracellular space] => ADP [cytosol] + H+ [cytosol] + Melibiose [cytosol] + Phosphate [cytosol]
   Genes: k141_925_115 and k141_925_116 and k141_925_117

138. L-Methionine S-oxide transport via ABC system
   ATP [cytosol] + H2O [cytosol] + L-Methionine Sulfoxide [extracellular space] => ADP [cytosol] + H+ [cytosol] + L-Methionine Sulfoxide [cytosol] + Phosphate [cytosol]
   Genes: k141_1531_241 or (k141_1531_240 and k141_1531_241)

139. L-Methionine R-oxide transport via ABC system
   ATP [cytosol] + H2O [cytosol] + L-methionine-R-sulfoxide [extracellular space] => ADP [cytosol] + H+ [cytosol] + L-methionine-R-sulfoxide [cytosol] + Phosphate [cytosol]
   Genes: k141_1531_241 or (k141_1531_240 and k141_1531_241)

140. L methionine R oxide transport via ABC system
   ATP [cytosol] + H2O [cytosol] + L methionine R oxide [extracellular space] => ADP [cytosol] + H+ [cytosol] + L methionine R oxide [cytosol] + Phosphate [cytosol]
   Genes: (k141_1531_240 and k141_1531_241 and k141_1531_242) or (k141_550_72 and k141_606_110 and k141_606_111)

141. L methionine S oxide transport via ABC system
   ATP [cytosol] + H2O [cytosol] + L Methionine S oxide [extracellular space] => ADP [cytosol] + H+ [cytosol] + L Methionine S oxide [cytosol] + Phosphate [cytosol]
   Genes: (k141_1531_240 and k141_1531_241 and k141_1531_242) or (k141_550_72 and k141_606_110 and k141_606_111)

142. L-methionine transport via ABC system
   ATP [cytosol] + H2O [cytosol] + L-Methionine [extracellular space] => ADP [cytosol] + H+ [cytosol] + L-Methionine [cytosol] + Phosphate [cytosol]
   Genes: k141_1531_241 or k141_1592_134 or k141_239_2 or k141_606_110 or k141_606_111 or (k141_1531_240 and k141_1531_241) or (k141_1531_241 and k141_1531_242) or (k141_1531_240 and k141_1531_241 and k141_1531_242) or (k141_1531_241 and k141_1531_242 and k141_203_130) or (k141_550_72 and k141_606_110 and k141_606_111)

143. Na+/fumarate symporter
   Fumarate [extracellular space] + Sodium [extracellular space] => Fumarate [cytosol] + Sodium [cytosol]
   Genes: k141_1005_1

144. Mannitol transport via PEP:Pyr PTS
   D-Mannitol [extracellular space] + Phosphoenolpyruvate [cytosol] => D-Mannitol 1-phosphate [cytosol] + Pyruvate [cytosol]
   Genes: (k141_203_59 and k141_550_169) or (k141_203_59 and k141_770_65) or (k141_203_124 and k141_203_59 and k141_550_169 and k141_770_65)

145. Methanesulfonate transport via ABC system
   ATP [cytosol] + H2O [cytosol] + Methanesulfonate [extracellular space] => ADP [cytosol] + H+ [cytosol] + Methanesulfonate [cytosol] + Phosphate [cytosol]
   Genes: k141_1320_134 and k141_368_553

146. NADH: quinone oxidoreductas, NQR-type
   4 H+ [cytosol] + Sodium [cytosol] + Nicotinamide adenine dinucleotide - reduced [cytosol] + Ubiquinone-8 [cytosol] => 3 H+ [periplasm] + Sodium [periplasm] + Nicotinamide adenine dinucleotide [cytosol] + Ubiquinol-8 [cytosol]
   Genes: k141_93_6 and k141_93_7 and k141_93_8 and k141_986_4 and k141_986_5

147. Potassium/sodium symport system (periplasm)
   Potassium [periplasm] + Sodium [periplasm] => Potassium [cytosol] + Sodium [cytosol]
   Genes: k141_799_4

148. Potassium transport via uniport (facilitated diffusion)
   Potassium [extracellular space] <=> Potassium [cytosol]
   Genes: k141_368_180 or k141_951_1

149. NAKtr
   Potassium [cytosol] + Sodium [extracellular space] => Potassium [extracellular space] + Sodium [cytosol]
   Genes: k141_1542_1

150. Cadminum transport out via antiport
   Cadmium [cytosol] + H+ [extracellular space] + Potassium [extracellular space] => Cadmium [extracellular space] + H+ [cytosol] + Potassium [cytosol]
   Genes: k141_1592_191

151. Ammonium transport out via K+ antiport
   Potassium [cytosol] + Ammonium [extracellular space] => Potassium [extracellular space] + Ammonium [cytosol]
   Genes: k141_1320_53

152. Potassium ABC transporter, EC 3.6.3.10, 3.6.3.12
   ATP [cytosol] + H2O [cytosol] + Potassium [extracellular space] => ADP [cytosol] + H+ [cytosol] + Potassium [cytosol] + Phosphate [cytosol]
   Genes: k141_277_1 or k141_277_2 or k141_938_5 or (k141_277_1 and k141_277_2) or (k141_1592_238 and k141_1592_239 and k141_1592_240) or (k141_1592_240 and k141_277_1 and k141_277_2)

153. Zinc transport out via antiport
   H+ [extracellular space] + Potassium [extracellular space] + Zinc [cytosol] => H+ [cytosol] + Potassium [cytosol] + Zinc [extracellular space]
   Genes: k141_1592_191

154. Zinc transport via ABC system, EC 3.6.3.5
   ATP [cytosol] + H2O [cytosol] + Zinc [extracellular space] => ADP [cytosol] + H+ [cytosol] + Phosphate [cytosol] + Zinc [cytosol]
   Genes: k141_368_316 or k141_500_1 or (k141_1206_356 and k141_1206_357) or (k141_1206_356 and k141_368_318) or (k141_1206_356 and k141_684_4) or (k141_117_1 and k141_1206_356 and k141_779_6) or (k141_1206_355 and k141_1206_356 and k141_368_318) or (k141_1206_356 and k141_368_318 and k141_542_1) or (k141_229_48 and k141_229_49 and k141_229_50 and k141_229_51 and k141_648_19)

155. Sodium proton antiporter (H:NA is 2)
   2 H+ [extracellular space] + Sodium [cytosol] => 2 H+ [cytosol] + Sodium [extracellular space]
   Genes: k141_550_43 or (k141_1449_2 and k141_778_1) or (k141_1449_2 and k141_88_4)

156. Nitrate transport in via proton symport
   H+ [extracellular space] + Nitrate [extracellular space] => H+ [cytosol] + Nitrate [cytosol]
   Genes: k141_368_211

157. Octadecanoate transport via proton symport
   H+ [periplasm] + Octadecanoate (n-C18:0) [periplasm] => H+ [cytosol] + Octadecanoate (n-C18:0) [cytosol]
   Genes: k141_550_110

158. Octadecenoate transport via proton symport
   H+ [periplasm] + Octadecenoate (n-C18:1) [periplasm] => H+ [cytosol] + Octadecenoate (n-C18:1) [cytosol]
   Genes: k141_550_110

159. L phenylalanine reversible transport via proton symport
   H+ [extracellular space] + L-Phenylalanine [extracellular space] => H+ [cytosol] + L-Phenylalanine [cytosol]
   Genes: k141_1073_40 or k141_1531_147

160. PIMEtr
   Pimelate [extracellular space] => Pimelate [cytosol]

161. Phosphate transport via ABC system, EC 3.6.3.27
   ATP [cytosol] + H2O [cytosol] + Phosphate [extracellular space] => ADP [cytosol] + H+ [cytosol] + 2 Phosphate [cytosol]
   Genes: k141_1284_2 or k141_1284_3 or k141_203_193 or k141_611_3 or k141_648_55 or (k141_203_193 and k141_203_194) or (k141_203_193 and k141_203_195) or (k141_1284_2 and k141_1284_3 and k141_203_193) or (k141_203_193 and k141_203_194 and k141_203_195) or (k141_1284_2 and k141_1284_3 and k141_203_193 and k141_611_3)

162. Phosphate transport in/out via three Na+ symporter
   3 Sodium [extracellular space] + Phosphate [extracellular space] => 3 Sodium [cytosol] + Phosphate [cytosol]
   Genes: k141_783_1

163. Inorganic diphosphatase (sodium translocation)
   H2O [cytosol] + Sodium [cytosol] + Diphosphate [cytosol] => H+ [cytosol] + Sodium [extracellular space] + 2 Phosphate [cytosol]
   Genes: k141_185_2

164. Diphosphate transport in via ABC system
   ATP [cytosol] + H2O [cytosol] + Diphosphate [extracellular space] => ADP [cytosol] + H+ [cytosol] + Phosphate [cytosol] + Diphosphate [cytosol]
   Genes: k141_1284_2 and k141_1284_3 and k141_203_193 and k141_611_3

165. Diphosphate transporter,
   H+ [extracellular space] + Diphosphate [extracellular space] => H+ [cytosol] + Diphosphate [cytosol]
   Genes: k141_648_55

166. Tripeptide Opp3 transport
   ATP [cytosol] + H2O [cytosol] + Proline-histidine-glutamine tripeptide [extracellular space] => ADP [cytosol] + H+ [cytosol] + Phosphate [cytosol] + Proline-histidine-glutamine tripeptide [cytosol]
   Genes: k141_1592_115 and k141_368_185 and k141_368_186 and k141_368_187 and k141_368_188

167. L-proline transport via ABC system
   ATP [cytosol] + H2O [cytosol] + L-Proline [extracellular space] => ADP [cytosol] + H+ [cytosol] + Phosphate [cytosol] + L-Proline [cytosol]
   Genes: k141_1592_134 or k141_239_2 or k141_606_110 or k141_606_111 or (k141_1052_2 and k141_695_300) or (k141_1320_10 and k141_770_105) or (k141_695_299 and k141_770_104) or (k141_770_104 and k141_770_105) or (k141_1052_1 and k141_1052_2 and k141_695_300)

168. Putrescine transport via ABC system, EC 3.6.3.31
   ATP [cytosol] + H2O [cytosol] + Putrescine [extracellular space] => ADP [cytosol] + H+ [cytosol] + Phosphate [cytosol] + Putrescine [cytosol]
   Genes: k141_1592_88 or k141_368_387 or k141_899_4 or k141_957_37 or (k141_368_390 and k141_899_2 and k141_899_4) or (k141_1592_86 and k141_1592_87 and k141_1592_88 and k141_368_390) or (k141_1592_89 and k141_368_387 and k141_368_388 and k141_368_389) or (k141_368_390 and k141_899_2 and k141_899_3 and k141_899_4)

169. Agmatine/putrescine antiporter (periplasm)
   Agmatine [periplasm] + Putrescine [cytosol] <=> Agmatine [cytosol] + Putrescine [periplasm]
   Genes: k141_452_42

170. Riboflavin transport in via proton symport
   H+ [extracellular space] + Riboflavin C17H20N4O6 [extracellular space] => H+ [cytosol] + Riboflavin C17H20N4O6 [cytosol]
   Genes: k141_695_42

171. L-rhamnose transport (ATP-dependent)
   ATP [cytosol] + H2O [cytosol] + L-Rhamnose [extracellular space] => ADP [cytosol] + H+ [cytosol] + Phosphate [cytosol] + L-Rhamnose [cytosol]
   Genes: k141_203_3 and k141_203_4 and k141_368_186

172. Salicin transport via PEP:Pyr PTS
   Phosphoenolpyruvate [cytosol] + Salicin [extracellular space] => Pyruvate [cytosol] + Salicin 6-phosphate [cytosol]
   Genes: k141_550_169 or (k141_203_190 and k141_550_169)

173. Tripeptide transport
   ATP [cytosol] + H2O [cytosol] + Serine-glutamine-glycine tripeptide [extracellular space] => ADP [cytosol] + H+ [cytosol] + Phosphate [cytosol] + Serine-glutamine-glycine tripeptide [cytosol]
   Genes: k141_1206_98 or (k141_1592_115 and k141_368_185 and k141_368_186 and k141_368_187 and k141_368_188)

174. L-serine transport via ABC system (periplasm)
   ATP [cytosol] + H2O [cytosol] + L-Serine [periplasm] => ADP [cytosol] + H+ [cytosol] + Phosphate [cytosol] + L-Serine [cytosol]
   Genes: k141_229_73 and k141_229_74 and k141_229_75

175. L serine reversible transport via proton symport
   H+ [extracellular space] + L-Serine [extracellular space] => H+ [cytosol] + L-Serine [cytosol]
   Genes: k141_1073_40 or k141_1374_30 or k141_695_181 or k141_770_78

176. SKMt2
   H+ [extracellular space] + Shikimate [extracellular space] => H+ [cytosol] + Shikimate [cytosol]
   Genes: k141_105_7

177. Siderophore Mediated Iron Acquisition: Staphyloferrin A transport via ABC
   ATP [cytosol] + H2O [cytosol] + Iron bound extracellular staphyloferrin B [extracellular space] => ADP [cytosol] + Fe2+ [cytosol] + H+ [cytosol] + Phosphate [cytosol] + Staphyloferrin B [cytosol]
   Genes: k141_1592_339 and k141_1592_341 and k141_972_38

178. STFRNBt
   Staphyloferrin B [cytosol] => Staphyloferrin B [extracellular space]

179. Siderophore Mediated Iron Acquisition: Staphyloferrin B transport via ABC
   ATP [cytosol] + H2O [cytosol] + Iron bound extracellular staphyloferrin A [extracellular space] => ADP [cytosol] + Fe2+ [cytosol] + H+ [cytosol] + Phosphate [cytosol] + Staphyloferrin A [cytosol]
   Genes: k141_1592_341 and k141_859_10 and k141_859_11 and k141_859_12

180. Siderophore Mediated Iron Acquisition: Staphyloferrin A export
   ATP [cytosol] + H2O [cytosol] + Staphyloferrin A [cytosol] => ADP [cytosol] + H+ [cytosol] + Phosphate [cytosol] + Staphyloferrin A [extracellular space]
   Genes: k141_1592_339 and k141_1592_341 and k141_972_38

181. Sulfate transport in via proton symport
   H+ [extracellular space] + Sulfate [extracellular space] => H+ [cytosol] + Sulfate [cytosol]
   Genes: k141_1558_1

182. Spermidine transport via ABC system, EC 3.6.3.31
   ATP [cytosol] + H2O [cytosol] + Spermidine [extracellular space] => ADP [cytosol] + H+ [cytosol] + Phosphate [cytosol] + Spermidine [cytosol]
   Genes: k141_899_2 or k141_899_4 or (k141_368_390 and k141_899_2 and k141_899_4) or (k141_1592_86 and k141_1592_87 and k141_1592_88 and k141_368_390) or (k141_1592_89 and k141_368_387 and k141_368_388 and k141_368_389) or (k141_368_390 and k141_899_2 and k141_899_3 and k141_899_4)

183. Sucrose ABC transporter (periplasm)
   ATP [cytosol] + H2O [cytosol] + Sucrose [periplasm] => ADP [cytosol] + H+ [cytosol] + Phosphate [cytosol] + Sucrose [cytosol]
   Genes: k141_368_40 and k141_925_116

184. Sucrose transport via PEP:Pyr PTS
   Phosphoenolpyruvate [cytosol] + Sucrose [extracellular space] => Pyruvate [cytosol] + Sucrose 6-phosphate [cytosol]
   Genes: k141_203_190 or k141_550_169 or (k141_203_190 and k141_550_169) or (k141_550_169 and k141_695_203)

185. Sulfoacetate transport via ABC system
   ATP [cytosol] + H2O [cytosol] + Sulfoacetate [extracellular space] => ADP [cytosol] + H+ [cytosol] + Phosphate [cytosol] + Sulfoacetate [cytosol]
   Genes: k141_1320_134 and k141_368_553

186. Sulfate transport via ABC system, EC 3.6.3.25
   ATP [cytosol] + H2O [cytosol] + Sulfate [extracellular space] => ADP [cytosol] + H+ [cytosol] + Phosphate [cytosol] + Sulfate [cytosol]
   Genes: k141_1558_1 or k141_550_174 or (k141_1531_105 and k141_1592_179) or (k141_1531_105 and k141_550_175) or (k141_1592_178 and k141_1592_179) or (k141_1592_178 and k141_550_175) or (k141_550_174 and k141_550_175 and k141_550_176 and k141_685_62)

187. Sulfur diffusion
   Sulfur [extracellular space] <=> Sulfur [cytosol]
   Genes: none (spontaneous)

188. Taurine transport via ABC system, EC 3.6.3.36
   ATP [cytosol] + H2O [cytosol] + Taurine [extracellular space] => ADP [cytosol] + H+ [cytosol] + Phosphate [cytosol] + Taurine [cytosol]
   Genes: k141_1320_133 or k141_1320_134 or k141_1320_135 or (k141_1320_134 and k141_368_553) or (k141_559_10 and k141_559_9) or (k141_368_551 and k141_368_553 and k141_368_554)

189. Thymidine transport in via proton symport
   H+ [extracellular space] + Thymidine [extracellular space] => H+ [cytosol] + Thymidine [cytosol]
   Genes: k141_550_152 or k141_770_71

190. Thiamine transport via ABC system
   ATP [cytosol] + H2O [cytosol] + Thiamin [extracellular space] => ADP [cytosol] + H+ [cytosol] + Phosphate [cytosol] + Thiamin [cytosol]
   Genes: k141_1592_123 or k141_483_1

191. L threonine reversible transport via proton symport
   H+ [extracellular space] + L-Threonine [extracellular space] => H+ [cytosol] + L-Threonine [cytosol]
   Genes: k141_1073_40 or k141_990_3

192. Trehalose  transport via ABC system
   ATP [cytosol] + H2O [cytosol] + Trehalose [extracellular space] => ADP [cytosol] + H+ [cytosol] + Phosphate [cytosol] + Trehalose [cytosol]
   Genes: (k141_368_40 and k141_368_46) or (k141_925_115 and k141_925_117)

193. Trehalose transport via PEP:Pyr PTS, EC 2.7.1.69
   Phosphoenolpyruvate [cytosol] + Trehalose [extracellular space] => Pyruvate [cytosol] + Alpha,alpha'-Trehalose 6-phosphate [cytosol]
   Genes: (k141_1073_13 and k141_550_169) or (k141_1206_84 and k141_368_412) or (k141_203_190 and k141_550_169)

194. L tryptophan reversible transport via proton symport
   H+ [extracellular space] + L-Tryptophan [extracellular space] => H+ [cytosol] + L-Tryptophan [cytosol]
   Genes: k141_1073_40 or k141_1531_147

195. Thiosulfate transport via ABC system, EC 3.6.3.25
   ATP [cytosol] + H2O [cytosol] + Thiosulfate [extracellular space] => ADP [cytosol] + H+ [cytosol] + Phosphate [cytosol] + Thiosulfate [cytosol]
   Genes: (k141_1531_105 and k141_1592_179) or (k141_1531_105 and k141_550_175) or (k141_1592_178 and k141_1592_179) or (k141_1592_178 and k141_550_175) or (k141_550_174 and k141_550_175 and k141_550_176 and k141_685_62)

196. Tetradecanoate transport via proton symport
   H+ [periplasm] + Tetradecanoate (n-C14:0) [periplasm] => H+ [cytosol] + Tetradecanoate (n-C14:0) [cytosol]
   Genes: k141_550_111

197. Tetracyline/H+ Antiport
   H+ [extracellular space] + Tetracycline [cytosol] => H+ [cytosol] + Tetracycline [extracellular space]
   Genes: k141_368_459

198. L tyrosine reversible transport via proton symport
   H+ [extracellular space] + L-Tyrosine [extracellular space] => H+ [cytosol] + L-Tyrosine [cytosol]
   Genes: k141_1073_40 or k141_1531_147

199. Urate permease
   H+ [extracellular space] + Urate [extracellular space] => H+ [cytosol] + Urate [cytosol]
   Genes: k141_695_82

200. Uracil transport in via proton symport
   H+ [extracellular space] + Uracil [extracellular space] => H+ [cytosol] + Uracil [cytosol]
   Genes: k141_368_498 or k141_452_9 or k141_550_228 or k141_695_82

201. L-valine transport via ABC system
   ATP [cytosol] + H2O [cytosol] + L-Valine [extracellular space] => ADP [cytosol] + H+ [cytosol] + Phosphate [cytosol] + L-Valine [cytosol]
   Genes: k141_1592_134 or k141_239_2 or k141_606_110 or k141_606_111 or (k141_229_72 and k141_229_73 and k141_229_74 and k141_229_75)

202. L valine reversible transport via proton symport
   H+ [extracellular space] + L-Valine [extracellular space] => H+ [cytosol] + L-Valine [cytosol]
   Genes: k141_1320_103 or k141_717_1

203. Xanthine transport in via proton symport
   H+ [extracellular space] + Xanthine [extracellular space] => H+ [cytosol] + Xanthine [cytosol]
   Genes: k141_1406_2 or k141_203_115 or k141_695_82 or k141_695_87

204. Xylotriose ABC transport
   ATP [cytosol] + H2O [cytosol] + Xylotriose [extracellular space] => ADP [cytosol] + H+ [cytosol] + Phosphate [cytosol] + Xylotriose [cytosol]
   Genes: k141_1375_1 and k141_368_58

205. Oligo-xylan ABC transport
   ATP [cytosol] + H2O [cytosol] + Xylan (4 backbone units, 1 glcur side chain) [extracellular space] => ADP [cytosol] + H+ [cytosol] + Phosphate [cytosol] + Xylan (4 backbone units, 1 glcur side chain) [cytosol]
   Genes: (k141_1375_1 and k141_368_58) or (k141_203_3 and k141_203_4 and k141_203_7 and k141_368_186 and k141_770_54)

206. Xylobiose ABC transport
   ATP [cytosol] + H2O [cytosol] + Xylobiose [extracellular space] => ADP [cytosol] + H+ [cytosol] + Phosphate [cytosol] + Xylobiose [cytosol]
   Genes: k141_1375_1 and k141_368_58

207. D-xylose transport via ABC system
   ATP [cytosol] + H2O [cytosol] + D-Xylose [extracellular space] => ADP [cytosol] + H+ [cytosol] + Phosphate [cytosol] + D-Xylose [cytosol]
   Genes: (k141_1375_1 and k141_368_58) or (k141_203_217 and k141_972_250) or (k141_203_3 and k141_203_4 and k141_203_7 and k141_368_186 and k141_770_54)

208. D-xylose transport in via proton symport
   H+ [extracellular space] + D-Xylose [extracellular space] => H+ [cytosol] + D-Xylose [cytosol]
   Genes: k141_31_1

209. Facilitated diffusion
   Folate [extracellular space] => Folate [cytosol]
   Genes: k141_695_42

210. Acetoin transport via ABC system
   R Acetoin [extracellular space] + ATP [cytosol] + H2O [cytosol] => R Acetoin [cytosol] + ADP [cytosol] + H+ [cytosol] + Phosphate [cytosol]
   Genes: k141_1633_1 or (k141_1633_1 and k141_357_1)

211. Acetoin efflux  via ABC system
   R Acetoin [cytosol] + ATP [cytosol] + H2O [cytosol] => R Acetoin [extracellular space] + ADP [cytosol] + H+ [cytosol] + Phosphate [cytosol]
   Genes: k141_1633_1 and k141_357_1

212. Arginineornithine antiporter
   L-Arginine [extracellular space] + L Ornithine [cytosol] <=> L-Arginine [cytosol] + L Ornithine [extracellular space]
   Genes: k141_1206_67

213. Ornithine transport in via proton symport
   H+ [extracellular space] + L Ornithine [extracellular space] => H+ [cytosol] + L Ornithine [cytosol]
   Genes: k141_1206_67

214. Choline transport via ABC system
   ATP [cytosol] + Choline [extracellular space] + H2O [cytosol] => ADP [cytosol] + Choline [cytosol] + H+ [cytosol] + Phosphate [cytosol]
   Genes: (k141_695_299 and k141_770_104) or (k141_770_102 and k141_770_104) or (k141_770_104 and k141_770_105) or (k141_695_300 and k141_770_102 and k141_770_104)

215. T00114b
   ATP [cytosol] + Choline [cytosol] + H2O [cytosol] => ADP [cytosol] + Choline [extracellular space] + H+ [cytosol] + Phosphate [cytosol]
   Genes: k141_695_299 and k141_770_104

216. Cobalt (Co+2) transport via diffusion (extracellular to cytoplasm)
   Co2+ [cytosol] <=> Co2+ [extracellular space]
   Genes: k141_1693_7 or k141_280_4 or k141_685_59 or k141_903_2

217. Cobalt transport via ABC system
   ATP [cytosol] + Co2+ [extracellular space] + H2O [cytosol] => ADP [cytosol] + Co2+ [cytosol] + H+ [cytosol] + Phosphate [cytosol]
   Genes: k141_1592_123 or k141_239_2 or k141_695_42 or k141_770_21 or (k141_229_48 and k141_229_49 and k141_229_50 and k141_229_51 and k141_648_19)

218. Copper transport via ABC system, EC 3.6.3.4
   ATP [cytosol] + Copper [extracellular space] + H2O [cytosol] => ADP [cytosol] + Copper [cytosol] + H+ [cytosol] + Phosphate [cytosol]
   Genes: k141_1320_17

219. Copper export via ATPase, EC 3.6.3.4
   ATP [cytosol] + Copper [cytosol] + H2O [cytosol] => ADP [cytosol] + Copper [extracellular space] + H+ [cytosol] + Phosphate [cytosol]
   Genes: k141_1320_17 or (k141_1320_17 and k141_629_1)

220. LACLt2
   L-Lactate [extracellular space] <=> L-Lactate [cytosol]
   Genes: k141_203_66

221. L LACt3
   H+ [extracellular space] + L-Lactate [cytosol] => H+ [cytosol] + L-Lactate [extracellular space]
   Genes: k141_1206_25

222. Malate HNa lactate antiporter
   2 H+ [extracellular space] + L-Lactate [cytosol] + L-Malate [extracellular space] + Sodium [cytosol] => 2 H+ [cytosol] + L-Lactate [extracellular space] + L-Malate [cytosol] + Sodium [extracellular space]
   Genes: k141_88_3 or k141_88_4

223. D-methionine transport via ABC system
   ATP [cytosol] + H2O [cytosol] + D-Methionine [extracellular space] => ADP [cytosol] + H+ [cytosol] + D-Methionine [cytosol] + Phosphate [cytosol]
   Genes: (k141_1531_241 and k141_1531_242) or (k141_1531_240 and k141_1531_241 and k141_1531_242) or (k141_1531_241 and k141_1531_242 and k141_203_130) or (k141_550_72 and k141_606_110 and k141_606_111)

224. Methionine antiporter
   H+ [extracellular space] + D-Methionine [cytosol] => H+ [cytosol] + D-Methionine [extracellular space]
   Genes: k141_778_1

225. Magnesium transport via ABC system, EC 3.6.3.2
   ATP [cytosol] + H2O [cytosol] + Magnesium [extracellular space] => ADP [cytosol] + H+ [cytosol] + Magnesium [cytosol] + Phosphate [cytosol]
   Genes: k141_1073_11 or k141_280_4

226. Magnesium transport in/out via permease (no H+)
   Magnesium [cytosol] <=> Magnesium [extracellular space]
   Genes: k141_1481_9 or k141_1693_7 or k141_280_4 or k141_662_5 or k141_685_59 or k141_903_2

227. Manganese transport via ABC system, EC 3.6.3.35
   ATP [cytosol] + H2O [cytosol] + Manganese [extracellular space] => ADP [cytosol] + H+ [cytosol] + Manganese [cytosol] + Phosphate [cytosol]
   Genes: k141_925_78 or (k141_1206_356 and k141_684_4) or (k141_368_316 and k141_368_317) or (k141_1206_356 and k141_368_315 and k141_368_317) or (k141_1592_183 and k141_368_315 and k141_368_318)

228. T0034b, EC 3.6.3.35
   ATP [cytosol] + H2O [cytosol] + Manganese [cytosol] => ADP [cytosol] + H+ [cytosol] + Manganese [extracellular space] + Phosphate [cytosol]
   Genes: k141_1206_357

229. Manganese transport in via proton symport
   H+ [extracellular space] + Manganese [extracellular space] => H+ [cytosol] + Manganese [cytosol]
   Genes: k141_550_151

230. Mn2t
   2 H+ [extracellular space] + Manganese [cytosol] => 2 H+ [cytosol] + Manganese [extracellular space]
   Genes: k141_550_151

231. Molybdate transport via ABC system, EC 3.6.3.29
   ATP [cytosol] + H2O [cytosol] + Molybdate [extracellular space] => ADP [cytosol] + H+ [cytosol] + Molybdate [cytosol] + Phosphate [cytosol]
   Genes: k141_1592_178 or k141_1592_179 or (k141_1531_105 and k141_1592_179) or (k141_1531_105 and k141_550_175) or (k141_1592_178 and k141_1592_179) or (k141_1592_178 and k141_550_175) or (k141_1592_179 and k141_1592_180) or (k141_1592_179 and k141_238_2) or (k141_1592_178 and k141_1592_179 and k141_1592_180)

232. T06232b, EC 3.6.3.29
   ATP [cytosol] + H2O [cytosol] + Molybdate [cytosol] => ADP [cytosol] + H+ [cytosol] + Molybdate [extracellular space] + Phosphate [cytosol]
   Genes: k141_1592_179 and k141_238_2

233. Nickel transport via ABC system, EC 3.6.3.24
   ATP [cytosol] + H2O [cytosol] + Nickel [extracellular space] => ADP [cytosol] + H+ [cytosol] + Nickel [cytosol] + Phosphate [cytosol]
   Genes: k141_1531_242 or (k141_1592_113 and k141_229_48 and k141_229_49 and k141_229_51) or (k141_229_49 and k141_368_57 and k141_770_54 and k141_79_2) or (k141_229_48 and k141_229_49 and k141_229_50 and k141_229_51 and k141_648_19)

234. Nickel transport in/out via permease(noH+)
   Nickel [cytosol] <=> Nickel [extracellular space]
   Genes: k141_1693_7

235. Nitrite transport in via proton symport, reversible
   H+ [extracellular space] + Nitrite [extracellular space] => H+ [cytosol] + Nitrite [cytosol]
   Genes: k141_229_154 or k141_368_211

236. Nitrite transport out via proton antiport
   H+ [extracellular space] + Nitrite [cytosol] => H+ [cytosol] + Nitrite [extracellular space]
   Genes: k141_229_154

237. D-ribose transport via ABC system, EC 3.6.3.17
   ATP [cytosol] + H2O [cytosol] + D-Ribose [extracellular space] => ADP [cytosol] + H+ [cytosol] + Phosphate [cytosol] + D-Ribose [cytosol]
   Genes: k141_368_46 or (k141_203_217 and k141_203_218) or (k141_368_40 and k141_368_46) or (k141_203_217 and k141_203_218 and k141_203_219) or (k141_203_29 and k141_925_40 and k141_972_250) or (k141_229_77 and k141_229_79 and k141_925_117) or (k141_203_216 and k141_203_217 and k141_203_218 and k141_203_219)

238. D ribose transport out via ABC system
   ATP [cytosol] + H2O [cytosol] + D-Ribose [cytosol] => ADP [cytosol] + H+ [cytosol] + Phosphate [cytosol] + D-Ribose [extracellular space]
   Genes: k141_203_216 or (k141_203_216 and k141_203_217 and k141_203_218 and k141_203_219)

Subsystem: Transport